Nucleotide Metabolism in an organism or community that the file does not name
Subsystem of iGR385 (RLChang-Lab/iGR384-LGG), a genome-scale metabolic model of an organism or community that the file does not name. It holds 12 reactions and 4 genes.

reaction | equation | compartment | EC | gene rule | PMID
23PDE2: 2,3-Cyclic UMP 3-nucleotidohydrolase | 2,3-Cyclic UMP + H2O => 3 UMP + H+ | cytosol | 3.1.4.16 | 5'-nucleotidase | -
23PDE4: 2,3-Cyclic CMP 3-nucleotidohydrolase | 2,3-Cyclic CMP + H2O => 3-CMP + H+ | cytosol | 3.1.4.16 | 5'-nucleotidase | -
23PDE7: 2,3-Cyclic AMP 3-nucleotidohydrolase | 2,3-Cyclic AMP + H2O => 3 AMP + H+ | cytosol | 3.1.4.16 | 5'-nucleotidase | -
23PDE9: 2,3-Cyclic GMP 3-nucleotidohydrolase | 2,3-Cyclic GMP + H2O => Guanosine 3-phosphate + H+ | cytosol | 3.1.4.16 | 5'-nucleotidase | -
DCMPDA: DCMP deaminase | DCMP + H2O + H+ <=> Ammonium + DUMP | cytosol | 3.5.4.12 | A0A7S7FP93 | -
NDPK2n: Nucleoside-diphosphate kinase (ATP:UDP), nuclear | ATP + UDP => ADP + UTP | cytosol | 2.7.4.6 | A0A7S7JFQ7 | -
CYTDK4: UTPcytidine 5-phosphotransferase | Cytidine + UTP => CMP + H+ + UDP | cytosol | 2.7.1.48 | - | -
PNP: Purine nucleoside phosphorylase | Phosphate + N Ribosylnicotinamide => H+ + Nicotinamide + Alpha-D-Ribose 1-phosphate | cytosol | 2.4.2.1 | A0A7S7FM74 | -
CYTDK3: ITP:cytidine 5'-phosphotransferase | Cytidine + ITP => CMP + H+ + IDP | cytosol | 2.7.1.48 | - | -
NDPK9n: Nucleoside-diphosphate kinase (ATP:IDP), nuclear | ATP + IDP => ADP + ITP | cytosol | 2.7.4.6 | A0A7S7JFQ7 | -
NADK5: NAD kinase  dATP | DTTP + NAD+ => DTDP + H+ + NADP+ | cytosol | 2.7.1.23 | - | -
NDPK4n: Nucleoside-diphosphate kinase (ATP:dTDP), nuclear | ATP + DTDP => ADP + DTTP | cytosol | 2.7.4.6 | A0A7S7JFQ7 | -

Genes: 5'-nucleotidase, A0A7S7FP93, A0A7S7JFQ7, A0A7S7FM74